One subsystem of Path2Models BMID000000142691, a genome-scale metabolic model of Synechococcus sp. (strain ATCC 27167 / PCC 6312): 2 reactions and 2 genes.
The model assigns no subsystems; reactions are grouped by the KEGG pathway of their KEGG reaction, so a group may be only a fragment of its pathway. Arrows are two-way because the pipeline did not curate directions.

reaction | equation | compartment | EC | gene rule | PMID
4-hydroxy-2-oxopentanoate pyruvate-lyase (acetaldehyde-forming) | pyruvate + acetaldehyde <-> 4-hydroxy-2-oxopentanoate | intracellular | 4.1.3.39 | Syn6312_0744 | -
4-Carboxymuconolactone carboxy-lyase | H(+) + 2-(carboxylatomethyl)-5-oxo-2,5-dihydro-2-furoate(2-) <-> CO(2) + 5-oxo-4,5-dihydro-2-furylacetate | intracellular | 4.1.1.44 | Syn6312_2128 | -

Genes: Syn6312_0744, Syn6312_2128

Subsystem: Benzoate degradation